Riboflavin metabolism in an organism or community that the file does not name
Subsystem of SRR9220442.asm1 (Gibbons-Lab/2021_microbiome_course_data), a genome-scale metabolic model of an organism or community that the file does not name. It holds 3 reactions and 3 genes.
The model file names no subsystems; reactions are grouped by the subsystem or pathway that their identifiers have in BiGG, VMH, KEGG or MetaCyc, so a group may be only a fragment of its pathway.

1. Acid phosphatase (FMN) (ACP1_FMN), EC 3.1.3.102, 3.1.3.2
   FMN C17H19N4O9P + H2O -> Phosphate + Riboflavin C17H20N4O6  (cytosol)
   Genes: k141_11_21 or k141_18_434
   Rhea 35587, 35588; KEGG R00548; MetaNetX MNXR95393

2. GTP cyclohydrolase II (GTPCII)
   GTP + 3 H2O -> 2 5 Diamino 6 hydroxy 4 5 phosphoribosylamino pyrimidine + Formate + 2 H+ + Diphosphate  (cytosol)
   MetaNetX MNXR100454

3. Diaminohydroxyphosphoribosylaminopyrimidine deaminase (DHPPDA)
   2 5 Diamino 6 hydroxy 4 5 phosphoribosylamino pyrimidine + H2O + H+ -> 5-Amino-6-(5'-phosphoribosylamino)uracil + Ammonium  (cytosol)
   Genes: k141_18_463
   MetaNetX MNXR97430